One subsystem of S80_minglc_871_04-11-2021 (andreas-wagner-uzh/community-assembly-2022), a genome-scale metabolic model of an organism or community that the file does not name: 6 reactions.
The model file names no subsystems; reactions are grouped by the subsystem or pathway that their identifiers have in BiGG, VMH, KEGG or MetaCyc, so a group may be only a fragment of its pathway.

reaction | equation | compartment | EC | gene rule | PMID
rxn07479 | fmn + (S)-Mandelate → fmnh2 + Benzoylformate | cytosol | - | - | -
benzoylformate carboxy-lyase | Benzoylformate → CO2 + Benzaldehyde | cytosol | - | - | -
rxn07626 | H2O + Terephthalate ⇌ Benzoate + H2CO3 | cytosol | - | - | -
4-Hydroxybenzoate carboxy-lyase | CO2 + Phenol → 4hbz | cytosol | - | - | -
Phenylphosphate synthase | H2O + ATP + Phenol → Phosphate + AMP + Phenylphosphate | cytosol | - | - | -
vanillate:oxygen oxidoreductase (demethylating) | NADH + O2 + H+ + Vanillate → H2O + NAD + Formaldehyde + Protocatechuate | cytosol | - | - | -

Subsystem: Aminobenzoate degradation